Pentose and glucuronate interconversions in an organism or community that the file does not name
Subsystem of SRR9274826.asm1 (Gibbons-Lab/2021_microbiome_course_data), a genome-scale metabolic model of an organism or community that the file does not name. It holds 7 reactions and 3 genes.
The model file names no subsystems; reactions are grouped by the subsystem or pathway that their identifiers have in BiGG, VMH, KEGG or MetaCyc, so a group may be only a fragment of its pathway.

reaction | equation | compartment | EC | gene rule | PMID
Alpha-N-arabinofuranosidase | Alpha-L-Arabinan (3 subunits) + 2 H2O → 3 L-Arabinose | extracellular space | - | k141_54_44 | -
D-arabinitol transport in via proton symporter | D-Arabitol [extracellular space] + H+ [extracellular space] → D-Arabitol [cytosol] + H+ [cytosol] | several | - | k141_47_159 | -
D-arabitol dehydrogenase | D-Arabitol + Nicotinamide adenine dinucleotide ⇌ H+ + Nicotinamide adenine dinucleotide - reduced + D-Xylulose | cytosol | 1.1.1.11 | - | -
Arabinose reductase | L-Arabinose + H+ + Nicotinamide adenine dinucleotide phosphate - reduced → L Arabinitol + Nicotinamide adenine dinucleotide phosphate | cytosol | 1.1.1.2, 1.1.1.21 | k141_51_1 | -
Ribitol transport in via proton symporter | H+ [extracellular space] + Ribitol [extracellular space] → H+ [cytosol] + Ribitol [cytosol] | several | - | k141_47_159 | -
Ribitol dehydrogenase | Nicotinamide adenine dinucleotide + Ribitol ⇌ H+ + Nicotinamide adenine dinucleotide - reduced + D-Ribulose | cytosol | 1.1.1.56 | - | -
D-ribulokinase (D-ribulose) | ATP + D-Ribulose → ADP + H+ + D-Ribulose 5-phosphate | cytosol | 2.7.1.16, 2.7.1.47 | - | -

Genes: k141_54_44, k141_47_159, k141_51_1